Metabolic pathways - Campylobacter fetus subsp. venerealis 84-112 (part 5 of 5)
KEGG pathway cfz01100
Organism: Campylobacter fetus subsp. venerealis 84-112 (Prokaryotes > Bacteria > Campylobacterota > Campylobacter)
Derived from the reference map by orthology, which does not show that the pathway is active here.

[Further reactions]
- CMP <=> Cytidine. CMP + H2O <=> Cytidine + Orthophosphate (R00511, EC 3.1.3.5). Catalysed by 5'/3'-nucleotidase: CSG_4050; 5'-nucleotidase / UDP-sugar diphosphatase: UDP-sugar hydrolase.
- dCTP <=> dUTP. dCTP + H2O <=> dUTP + Ammonia (R02325, EC 3.5.4.13). Catalysed by dCTP deaminase: CSG_17030.
- dUDP <=> dUMP. ATP + dUMP <=> ADP + dUDP (R02098, EC 2.7.4.9). Catalysed by dTMP kinase: CSG_10990.
- dUTP <=> UTP. UTP + Formate <=> dUTP + CO2 + H2O (R11635, EC 1.1.98.6). Catalysed by ribonucleoside-triphosphate reductase (formate): CSG_210.
- CTP <=> dCTP. CTP + Formate <=> dCTP + CO2 + H2O (R11636, EC 1.1.98.6). Catalysed by ribonucleoside-triphosphate reductase (formate): CSG_210.
- D-Lysine <=> 6-Amino-2-oxohexanoate. D-Lysine + 2-Oxo acid <=> 6-Amino-2-oxohexanoate + D-Amino acid (R02851, EC 2.6.1.21). Catalysed by D-alanine transaminase: CSG_2090.
- L-Serine <=> 5,10-Methylenetetrahydromethanopterin. L-Serine + 5,6,7,8-Tetrahydromethanopterin <=> 5,10-Methylenetetrahydromethanopterin + Glycine + H2O (R09099, EC 2.1.2.1). Catalysed by glycine hydroxymethyltransferase: CSG_8520.
- Chitobiose <=> N-Acetyl-D-glucosamine. Chitobiose + H2O <=> 2 N-Acetyl-D-glucosamine (R00022, EC 3.2.1.52). Catalysed by beta-N-acetylhexosaminidase: CSG_12120.
- Uroporphyrinogen I <=> Coproporphyrinogen I. Uroporphyrinogen I <=> Coproporphyrinogen I + 4 CO2 (R04972, EC 4.1.1.37). Catalysed by uroporphyrinogen decarboxylase: CSG_15930.
- Hydroxyproline <=> L-1-Pyrroline-3-hydroxy-5-carboxylate. Hydroxyproline + NAD+ <=> L-1-Pyrroline-3-hydroxy-5-carboxylate + NADH + H+ (R03291, EC 1.5.1.2). Catalysed by pyrroline-5-carboxylate reductase: CSG_17060.
- Hydroxyproline <=> L-1-Pyrroline-3-hydroxy-5-carboxylate. Hydroxyproline + NADP+ <=> L-1-Pyrroline-3-hydroxy-5-carboxylate + NADPH + H+ (R03293, EC 1.5.1.2). Catalysed by pyrroline-5-carboxylate reductase: CSG_17060.
- alpha-D-Ribose 1-phosphate <=> D-Ribose 5-phosphate (R01057, EC 5.4.2.2). Catalysed by phosphomannomutase / phosphoglucomutase: CSG_1040.
- UMP <=> UTP. UTP + H2O <=> UMP + Diphosphate (R00662, EC 3.6.1.-). Catalysed by nucleoside triphosphate pyrophosphatase: CSG_9630.
- UMP <=> Uridine. UMP + H2O <=> Uridine + Orthophosphate (R00963, EC 3.1.3.5). Catalysed by 5'/3'-nucleotidase: CSG_4050; 5'-nucleotidase / UDP-sugar diphosphatase: UDP-sugar hydrolase.
- UMP <=> Uracil. UMP + Diphosphate <=> Uracil + 5-Phospho-alpha-D-ribose 1-diphosphate (R00966, EC 2.4.2.9). Catalysed by uracil phosphoribosyltransferase: CSG_16950.
- Thiamin diphosphate <=> Thiamin triphosphate. Thiamin diphosphate + ADP <=> Thiamin triphosphate + AMP (R11319, EC 2.7.4.3). Catalysed by adenylate kinase: CSG_7960.
- 2-Polyprenyl-6-methoxy-1,4-benzoquinone <=> 2-Polyprenyl-3-methyl-6-methoxy-1,4-benzoquinone. 2-Polyprenyl-6-methoxy-1,4-benzoquinone + S-Adenosyl-L-methionine <=> 2-Polyprenyl-3-methyl-6-methoxy-1,4-benzoquinone + S-Adenosyl-L-homocysteine (R08774). Catalysed by demethylmenaquinone methyltransferase / 2-methoxy-6-polyprenyl-1,4-benzoquinol methylase: CSG_3380.
- Carboxynorspermidine <=> Norspermidine. Carboxynorspermidine <=> Norspermidine + CO2 (R09082, EC 4.1.1.96). Catalysed by carboxynorspermidine decarboxylase: CSG_4180.
- meso-2,6-Diaminoheptanedioate <=> UDP-N-acetylmuramoyl-L-alanyl-gamma-D-glutamyl-meso-2,6-diaminopimelate. ATP + UDP-N-acetylmuramoyl-L-alanyl-D-glutamate + meso-2,6-Diaminoheptanedioate <=> ADP + Orthophosphate + UDP-N-acetylmuramoyl-L-alanyl-gamma-D-glutamyl-meso-2,6-diaminopimelate (R02788, EC 6.3.2.13). Catalysed by UDP-N-acetylmuramoyl-L-alanyl-D-glutamate--2,6-diaminopimelate ligase: CSG_640.
- UDP-N-acetylmuramoyl-L-alanyl-gamma-D-glutamyl-meso-2,6-diaminopimelate <=> UDP-N-acetylmuramoyl-L-alanyl-D-glutamyl-6-carboxy-L-lysyl-D-alanyl-D-alanine. ATP + UDP-N-acetylmuramoyl-L-alanyl-gamma-D-glutamyl-meso-2,6-diaminopimelate + D-Alanyl-D-alanine <=> ADP + Orthophosphate + UDP-N-acetylmuramoyl-L-alanyl-D-glutamyl-6-carboxy-L-lysyl-D-alanyl-D-alanine (R04617, EC 6.3.2.10). Catalysed by UDP-N-acetylmuramoyl-tripeptide--D-alanyl-D-alanine ligase: CSG_11790.
- UDP-N-acetylmuramoyl-L-alanyl-D-glutamyl-6-carboxy-L-lysyl-D-alanyl-D-alanine <=> Undecaprenyl-diphospho-N-acetylmuramoyl-L-alanyl-D-glutamyl-meso-2,6-diaminopimeloyl-D-alanyl-D-alanine. UDP-N-acetylmuramoyl-L-alanyl-D-glutamyl-6-carboxy-L-lysyl-D-alanyl-D-alanine + di-trans,poly-cis-Undecaprenyl phosphate <=> UMP + Undecaprenyl-diphospho-N-acetylmuramoyl-L-alanyl-D-glutamyl-meso-2,6-diaminopimeloyl-D-alanyl-D-alanine (R05630, EC 2.7.8.13). Catalysed by phospho-N-acetylmuramoyl-pentapeptide-transferase: CSG_14970.
- Undecaprenyl-diphospho-N-acetylmuramoyl-L-alanyl-D-glutamyl-meso-2,6-diaminopimeloyl-D-alanyl-D-alanine <=> Undecaprenyl-diphospho-N-acetylmuramoyl-(N-acetylglucosamine)-L-alanyl-D-glutamyl-meso-2,6-diaminopimeloyl-D-alanyl-D-alanine. Undecaprenyl-diphospho-N-acetylmuramoyl-L-alanyl-D-glutamyl-meso-2,6-diaminopimeloyl-D-alanyl-D-alanine + UDP-N-acetyl-alpha-D-glucosamine <=> Undecaprenyl-diphospho-N-acetylmuramoyl-(N-acetylglucosamine)-L-alanyl-D-glutamyl-meso-2,6-diaminopimeloyl-D-alanyl-D-alanine + UDP (R05032, EC 2.4.1.227). Catalysed by UDP-N-acetylglucosamine--N-acetylmuramyl-(pentapeptide) pyrophosphoryl-undecaprenol N-acetylglucosamine transferase: CSG_11440.
- 3-Indoleacetonitrile <=> Indole-3-acetate. 3-Indoleacetonitrile + 2 H2O <=> Indole-3-acetate + Ammonia (R03093, EC 3.5.5.1). Catalysed by nitrilase: CSG_6430.
- 3-Hydroxyanthranilate <=> Cinnavalininate. 2 3-Hydroxyanthranilate + 4 Oxygen <=> Cinnavalininate + 2 Superoxide + 2 Hydrogen peroxide + 2 H+ (R02670, EC 1.11.1.6). Catalysed by catalase: CSG_19400, CSG_9380.
- Nicotinate D-ribonucleotide <=> Nicotinate D-ribonucleoside. Nicotinate D-ribonucleotide + H2O <=> Nicotinate D-ribonucleoside + Orthophosphate (R03346, EC 3.1.3.5). Catalysed by 5'/3'-nucleotidase: CSG_4050; 5'-nucleotidase / UDP-sugar diphosphatase: UDP-sugar hydrolase.
- NAD+ <=> NADP+. ATP + NAD+ <=> ADP + NADP+ (R00104, EC 2.7.1.23). Catalysed by NAD+ kinase: CSG_7980.
- dGDP <=> dGTP. dGTP + Pyruvate <=> dGDP + Phosphoenolpyruvate (R01858, EC 2.7.1.40). Catalysed by pyruvate kinase: CSG_6580.
- dGDP <=> dGMP. ATP + dGMP <=> ADP + dGDP (R02090, EC 2.7.4.8). Catalysed by guanylate kinase: CSG_15760.
- L-Alanine <=> D-Alanine (R00401, EC 5.1.1.1). Catalysed by alanine racemase: CSG_17170.
- Formate <=> CO2. Formate + NAD+ <=> H+ + CO2 + NADH (R00519, EC 1.17.1.9). Catalysed by formate dehydrogenase major subunit: CSG_16770; formate dehydrogenase iron-sulfur subunit: Formate dehydrogenase-O (CSG_16760); formate dehydrogenase subunit gamma: CSG_16180.
- D-Arginine <=> 5-Guanidino-2-oxopentanoate. D-Arginine + 2-Oxo acid <=> 5-Guanidino-2-oxopentanoate + D-Amino acid (R02924, EC 2.6.1.21). Catalysed by D-alanine transaminase: CSG_2090.
- Indole <=> L-Tryptophan. L-Serine + Indole <=> L-Tryptophan + H2O (R00674, EC 4.2.1.20). Catalysed by tryptophan synthase alpha chain: CSG_4340; tryptophan synthase beta chain: CSG_4330.
- O-Phospho-L-serine <=> L-Cysteine. O-Phospho-L-serine + Hydrogen sulfide <=> L-Cysteine + Orthophosphate (R07274, EC 2.5.1.47). Catalysed by cysteine synthase: CSG_10710.
- dTTP <=> dTMP. dTTP + H2O <=> dTMP + Diphosphate (R11323, EC 3.6.1.-). Catalysed by nucleoside triphosphate pyrophosphatase: CSG_9630.
- Thymidine <=> dTMP. dTMP + H2O <=> Thymidine + Orthophosphate (R01569, EC 3.1.3.5). Catalysed by 5'/3'-nucleotidase: CSG_4050; 5'-nucleotidase / UDP-sugar diphosphatase: UDP-sugar hydrolase.
- 7,8-Diaminononanoate <=> 8-Amino-7-(carboxyamino)nonanoate. 7,8-Diaminononanoate + CO2 <=> 8-Amino-7-(carboxyamino)nonanoate (R12933, EC 6.3.3.3). Catalysed by dethiobiotin synthetase: CSG_850.
- Biotin <=> Biotinyl-5'-AMP. ATP + Biotin <=> Diphosphate + Biotinyl-5'-AMP (R01074, EC 6.3.4.15). Catalysed by BirA family transcriptional regulator, biotin operon repressor / biotin---[acetyl-CoA-carboxylase] ligase: CSG_16680.
- Biotinyl-5'-AMP <=> Holo-[carboxylase]. Biotinyl-5'-AMP + Apo-[carboxylase] <=> AMP + Holo-[carboxylase] (R05145, EC 6.3.4.15). Catalysed by BirA family transcriptional regulator, biotin operon repressor / biotin---[acetyl-CoA-carboxylase] ligase: CSG_16680.
- HCO3- <=> CO2. HCO3- + H+ <=> CO2 + H2O (R10092, EC 4.2.1.1). Catalysed by carbonic anhydrase: CSG_18660.
- Reduced FMN <=> Prenylated FMNH2. Dimethylallyl phosphate + Reduced FMN <=> Prenylated FMNH2 + Orthophosphate (R11225, EC 2.5.1.129). Catalysed by flavin prenyltransferase: CSG_17970.
- Trimethylamine <=> Trimethylamine N-oxide. Trimethylamine + 2 Ferricytochrome c + H2O <=> Trimethylamine N-oxide + 2 Ferrocytochrome c + 2 H+ (R02560, EC 1.7.2.3). Catalysed by trimethylamine-N-oxide reductase (cytochrome c): CSG_5080.
- Molybdoenzyme molybdenum cofactor <=> Guanylyl molybdenum cofactor. Molybdoenzyme molybdenum cofactor + GTP <=> Guanylyl molybdenum cofactor + Diphosphate (R11581, EC 2.7.7.77). Catalysed by molybdenum cofactor guanylyltransferase: CSG_2790.
- Acrylic acid <=> Propanoate (R13556, EC 1.3.-.-). Catalysed by acrylate reductase flavoprotein subunit: CSG_1380.
- Propanoate <=> Propanoyl phosphate. ATP + Propanoate <=> ADP + Propanoyl phosphate (R01353, EC 2.7.2.1). Catalysed by acetate kinase: CSG_11780.
- Agmatine <=> N-Carbamoylputrescine. Agmatine + H2O <=> N-Carbamoylputrescine + Ammonia (R01416, EC 3.5.3.12). Catalysed by agmatine deiminase: CSG_1770.
- N-Carbamoylputrescine <=> Putrescine. N-Carbamoylputrescine + H2O <=> Putrescine + CO2 + Ammonia (R01152, EC 3.5.1.53). Catalysed by N-carbamoylputrescine amidase: CSG_1790.
- Carboxyspermidine <=> Spermidine. Carboxyspermidine <=> Spermidine + CO2 (R09081, EC 4.1.1.96). Catalysed by carboxynorspermidine decarboxylase: CSG_4180.
- Agmatine <=> N1-[(S)-3-amino-3-carboxypropyl]agmatine. N1-[(S)-3-amino-3-carboxypropyl]agmatine + NADP+ + H2O <=> Agmatine + L-Aspartate 4-semialdehyde + NADPH + H+ (R13291, EC 1.5.1.55). Catalysed by carboxyaminopropylagmatine dehydrogenase: CSG_3660.
- N1-[(S)-3-amino-3-carboxypropyl]agmatine <=> N1-(3-Aminopropyl)agmatine. N1-[(S)-3-amino-3-carboxypropyl]agmatine <=> N1-(3-Aminopropyl)agmatine + CO2 (R13284, EC 4.1.1.127). Catalysed by carboxyaminopropylagmatine decarboxylase: CSG_4180.
- L-Glutamate 5-semialdehyde <=> L-Glutamate. L-Glutamate 5-semialdehyde + NAD+ + H2O <=> L-Glutamate + NADH + H+ (R00245, EC 1.2.1.88). Catalysed by RHH-type transcriptional regulator, proline utilization regulon repressor / proline dehydrogenase / delta 1-pyrroline-5-carboxylate dehydrogenase: CSG_13880.
- 3'-Phosphoadenylyl sulfate <=> Adenylyl sulfate. 3'-Phosphoadenylyl sulfate + H2O <=> Adenylyl sulfate + Orthophosphate (R00508, EC 3.1.3.7). Catalysed by 3'(2'), 5'-bisphosphate nucleotidase: CSG_2620.
- sn-Glycerol 3-phosphate <=> Glycerone phosphate. sn-Glycerol 3-phosphate + NAD+ <=> Glycerone phosphate + NADH + H+ (R00842, EC 1.1.1.94). Catalysed by glycerol-3-phosphate dehydrogenase (NAD(P)+): CSG_12130.
- sn-Glycerol 3-phosphate <=> Glycerone phosphate. sn-Glycerol 3-phosphate + NADP+ <=> Glycerone phosphate + NADPH + H+ (R00844, EC 1.1.1.94). Catalysed by glycerol-3-phosphate dehydrogenase (NAD(P)+): CSG_12130.
- sn-Glycerol 3-phosphate <=> 1-Acyl-sn-glycerol 3-phosphate. Acyl phosphate + sn-Glycerol 3-phosphate <=> 1-Acyl-sn-glycerol 3-phosphate + Orthophosphate (R12241, EC 2.3.1.275). Catalysed by acyl phosphate:glycerol-3-phosphate acyltransferase: CSG_3220.
- 1-Organyl-2-lyso-sn-glycero-3-phosphocholine <=> 1-Radyl-2-acyl-sn-glycero-3-phosphocholine. 1-Radyl-2-acyl-sn-glycero-3-phosphocholine + H2O <=> 1-Organyl-2-lyso-sn-glycero-3-phosphocholine + Carboxylate (R07387, EC 3.1.1.4). Catalysed by phospholipase A1/A2: CSG_2800.
- 1,2-Diacyl-sn-glycerol <=> Phosphatidate. ATP + 1,2-Diacyl-sn-glycerol <=> ADP + Phosphatidate (R02240, EC 2.7.1.107). Catalysed by diacylglycerol kinase (ATP): CSG_18540.
- 1-Aminocyclopropane-1-carboxylate <=> 2-Oxobutanoate. 1-Aminocyclopropane-1-carboxylate + H2O <=> 2-Oxobutanoate + Ammonia (R00997, EC 3.5.99.7). Catalysed by 1-aminocyclopropane-1-carboxylate deaminase: CSG_1640.
- CDP-diacylglycerol <=> Phosphatidylglycerophosphate. CDP-diacylglycerol + sn-Glycerol 3-phosphate <=> CMP + Phosphatidylglycerophosphate (R01801, EC 2.7.8.5). Catalysed by CDP-diacylglycerol---glycerol-3-phosphate 3-phosphatidyltransferase: CSG_12080.
- Phosphatidylglycerophosphate <=> Phosphatidylglycerol. Phosphatidylglycerophosphate + H2O <=> Phosphatidylglycerol + Orthophosphate (R02029, EC 3.1.3.27). Catalysed by phosphatidylglycerophosphatase A: CSG_4860.
- D-Glucose 6-phosphate <=> D-Fructose 6-phosphate (R00771, EC 5.3.1.9). Catalysed by glucose-6-phosphate isomerase: CSG_810.
- D-Ornithine <=> 5-Amino-2-oxopentanoic acid. D-Ornithine + 2-Oxo acid <=> 5-Amino-2-oxopentanoic acid + D-Amino acid (R02459, EC 2.6.1.21). Catalysed by D-alanine transaminase: CSG_2090.
- Cys-Gly <=> Glycine + L-Cysteine. Cys-Gly + H2O <=> L-Cysteine + Glycine (R00899, EC 3.4.11.1, 3.4.13.-). Catalysed by leucyl aminopeptidase: CSG_8260; dipeptidase D: CSG_9210.
- R-S-Cysteinylglycine <=> S-Substituted L-cysteine. R-S-Cysteinylglycine + H2O <=> S-Substituted L-cysteine + Glycine (R04951, EC 3.4.11.1, 3.4.13.-). Catalysed by leucyl aminopeptidase: CSG_8260; dipeptidase D: CSG_9210.
- L-Fuculose 1-phosphate <=> Glycerone phosphate. L-Fuculose 1-phosphate <=> Glycerone phosphate + (S)-Lactaldehyde (R02262, EC 4.1.2.17). Catalysed by L-fuculose-phosphate aldolase: CSG_2140.
- Nitroalkane <=> Nitrite. Ethylnitronate + Oxygen + Reduced FMN <=> Acetaldehyde + Nitrite + FMN + H2O (R00025, EC 1.13.12.16). Catalysed by nitronate monooxygenase: CSG_7830.
- L-Asparagine <=> L-Aspartate. L-Asparagine + H2O <=> L-Aspartate + Ammonia (R00485, EC 3.5.1.1). Catalysed by L-asparaginase: CSG_9700.
- Nitrile <=> Ammonia. Nitrile + 2 H2O <=> Carboxylate + Ammonia (R00540, EC 3.5.5.1). Catalysed by nitrilase: CSG_6430.
- L-Asparagine <=> L-Aspartate. ATP + L-Aspartate + L-Glutamine + H2O <=> AMP + Diphosphate + L-Asparagine + L-Glutamate (R00578, EC 6.3.5.4). Catalysed by asparagine synthase (glutamine-hydrolysing): CSG_17450, CSG_17510.
- ITP <=> IMP. ITP + H2O <=> IMP + Diphosphate (R00720, EC 3.6.1.66). Catalysed by XTP/dITP diphosphohydrolase: CSG_3560.
- ITP <=> IDP. ATP + IDP <=> ADP + ITP (R00722, EC 2.7.4.6). Catalysed by nucleoside-diphosphate kinase: CSG_3150.
- O-Acetyl-L-homoserine <=> L-Homocysteine. O-Acetyl-L-homoserine + Hydrogen sulfide <=> L-Homocysteine + Acetate (R01287, EC 2.5.1.49). Catalysed by O-acetylhomoserine (thiol)-lyase: CSG_10730.
- Acyl-[acyl-carrier protein] <=> trans-2,3-Dehydroacyl-[acyl-carrier protein]. Acyl-[acyl-carrier protein] + NADP+ <=> trans-2,3-Dehydroacyl-[acyl-carrier protein] + NADPH + H+ (R01404, EC 1.3.1.10). Catalysed by enoyl-[acyl-carrier protein] reductase I: CSG_15660.
- 2-Dehydro-3-deoxy-D-xylonate <=> Pyruvate. 2-Dehydro-3-deoxy-D-xylonate <=> Pyruvate + Glycolaldehyde (R01782, EC 4.1.2.28). Catalysed by 2-dehydro-3-deoxy-D-pentonate aldolase: CSG_9320.
- Deoxycytidine <=> dCMP. dCMP + H2O <=> Deoxycytidine + Orthophosphate (R01664, EC 3.1.3.5). Catalysed by 5'/3'-nucleotidase: CSG_4050; 5'-nucleotidase / UDP-sugar diphosphatase: UDP-sugar hydrolase.
- (R)-S-Lactoylglutathione <=> (R)-Lactate. (R)-S-Lactoylglutathione + H2O <=> Glutathione + (R)-Lactate (R01736, EC 3.1.2.6). Catalysed by hydroxyacylglutathione hydrolase: CSG_9170.
- O-Acetyl-L-homoserine <=> L-Homoserine. Acetyl-CoA + L-Homoserine <=> CoA + O-Acetyl-L-homoserine (R01776, EC 2.3.1.31). Catalysed by homoserine O-acetyltransferase/O-succinyltransferase: CSG_6410.
- O-Acetyl-L-homoserine <=> L-Homocysteine. O-Acetyl-L-homoserine + Thiosulfate + Thioredoxin + H+ <=> L-Homocysteine + Sulfite + Thioredoxin disulfide + Acetate (R02026). Catalysed by O-acetylhomoserine (thiol)-lyase: CSG_10730.
- (S)-Lactaldehyde <=> (S)-Lactate. (S)-Lactaldehyde + NAD+ + H2O <=> (S)-Lactate + NADH + H+ (R01446, EC 1.2.1.22). Catalysed by lactaldehyde dehydrogenase / glycolaldehyde dehydrogenase: CSG_720.
- Arachidonate <=> Phosphatidylcholine. Phosphatidylcholine + H2O <=> 1-Acyl-sn-glycero-3-phosphocholine + Arachidonate (R01317, EC 3.1.1.4). Catalysed by phospholipase A1/A2: CSG_2800.
- Nicotinamide-beta-riboside <=> Nicotinamide D-ribonucleotide. Nicotinamide D-ribonucleotide + H2O <=> Nicotinamide-beta-riboside + Orthophosphate (R02323, EC 3.1.3.5). Catalysed by 5'/3'-nucleotidase: CSG_4050; 5'-nucleotidase / UDP-sugar diphosphatase: UDP-sugar hydrolase.
- Nicotinamide D-ribonucleotide <=> NAD+. ATP + Nicotinamide D-ribonucleotide <=> Diphosphate + NAD+ (R00137, EC 2.7.7.18). Catalysed by nicotinate-nucleotide adenylyltransferase: CSG_15700.
- Nicotinamide D-ribonucleotide <=> Nicotinamide. Nicotinamide D-ribonucleotide + Diphosphate <=> Nicotinamide + 5-Phospho-alpha-D-ribose 1-diphosphate (R01271, EC 2.4.2.12). Catalysed by nicotinamide phosphoribosyltransferase: CSG_230.
- Nicotinamide D-ribonucleotide <=> Nicotinate D-ribonucleotide. Nicotinamide D-ribonucleotide + H2O <=> Nicotinate D-ribonucleotide + Ammonia (R02322, EC 3.5.1.42). Catalysed by nicotinamide-nucleotide amidase: CSG_6360.
- Deoxyuridine <=> dUMP. dUMP + H2O <=> Deoxyuridine + Orthophosphate (R02102, EC 3.1.3.5). Catalysed by 5'/3'-nucleotidase: CSG_4050; 5'-nucleotidase / UDP-sugar diphosphatase: UDP-sugar hydrolase.
- beta-D-Fructose 6-phosphate <=> alpha-D-Glucose 6-phosphate. alpha-D-Glucose 6-phosphate <=> beta-D-Fructose 6-phosphate (R02740, EC 5.3.1.9). Catalysed by glucose-6-phosphate isomerase: CSG_810.
- 3-Oxoacyl-[acyl-carrier protein] <=> (3R)-3-Hydroxyacyl-[acyl-carrier protein]. (3R)-3-Hydroxyacyl-[acyl-carrier protein] + NADP+ <=> 3-Oxoacyl-[acyl-carrier protein] + NADPH + H+ (R02767, EC 1.1.1.100). Catalysed by 3-oxoacyl-[acyl-carrier protein] reductase: CSG_14990.
- (3R)-3-Hydroxyacyl-[acyl-carrier protein] <=> trans-2,3-Dehydroacyl-[acyl-carrier protein]. (3R)-3-Hydroxyacyl-[acyl-carrier protein] <=> trans-2,3-Dehydroacyl-[acyl-carrier protein] + H2O (R10208, EC 4.2.1.59). Catalysed by 3-hydroxyacyl-[acyl-carrier-protein] dehydratase: CSG_3940.
- UDP-N-acetylmuramoyl-L-alanine <=> UDP-N-acetylmuramoyl-L-alanyl-D-glutamate. ATP + UDP-N-acetylmuramoyl-L-alanine + D-Glutamate <=> ADP + Orthophosphate + UDP-N-acetylmuramoyl-L-alanyl-D-glutamate (R02783, EC 6.3.2.9). Catalysed by UDP-N-acetylmuramoylalanine--D-glutamate ligase: CSG_14960.
- UDP-N-acetylmuramoyl-L-alanyl-gamma-D-glutamyl-L-lysine <=> UDPMurNAc(oyl-L-Ala-D-gamma-Glu-L-Lys-D-Ala-D-Ala). ATP + UDP-N-acetylmuramoyl-L-alanyl-gamma-D-glutamyl-L-lysine + D-Alanyl-D-alanine <=> ADP + Orthophosphate + UDPMurNAc(oyl-L-Ala-D-gamma-Glu-L-Lys-D-Ala-D-Ala) (R04573, EC 6.3.2.10). Catalysed by UDP-N-acetylmuramoyl-tripeptide--D-alanyl-D-alanine ligase: CSG_11790.
- UDPMurNAc(oyl-L-Ala-D-gamma-Glu-L-Lys-D-Ala-D-Ala) <=> MurAc(oyl-L-Ala-D-gamma-Glu-L-Lys-D-Ala-D-Ala)-diphospho-undecaprenol. UDPMurNAc(oyl-L-Ala-D-gamma-Glu-L-Lys-D-Ala-D-Ala) + di-trans,poly-cis-Undecaprenyl phosphate <=> UMP + MurAc(oyl-L-Ala-D-gamma-Glu-L-Lys-D-Ala-D-Ala)-diphospho-undecaprenol (R05629, EC 2.7.8.13). Catalysed by phospho-N-acetylmuramoyl-pentapeptide-transferase: CSG_14970.
- MurAc(oyl-L-Ala-D-gamma-Glu-L-Lys-D-Ala-D-Ala)-diphospho-undecaprenol <=> Undecaprenyl-diphospho-N-acetylmuramoyl-(N-acetylglucosamine)-L-alanyl-gamma-D-glutamyl-L-lysyl-D-alanyl-D-alanine. MurAc(oyl-L-Ala-D-gamma-Glu-L-Lys-D-Ala-D-Ala)-diphospho-undecaprenol + UDP-N-acetyl-alpha-D-glucosamine <=> Undecaprenyl-diphospho-N-acetylmuramoyl-(N-acetylglucosamine)-L-alanyl-gamma-D-glutamyl-L-lysyl-D-alanyl-D-alanine + UDP (R05662, EC 2.4.1.227). Catalysed by UDP-N-acetylglucosamine--N-acetylmuramyl-(pentapeptide) pyrophosphoryl-undecaprenol N-acetylglucosamine transferase: CSG_11440.
- XTP <=> Xanthosine 5'-phosphate. XTP + H2O <=> Xanthosine 5'-phosphate + Diphosphate (R02720, EC 3.6.1.66). Catalysed by XTP/dITP diphosphohydrolase: CSG_3560.
- Pantetheine <=> Pantetheine 4'-phosphate. ATP + Pantetheine <=> ADP + Pantetheine 4'-phosphate (R02971, EC 2.7.1.33). Catalysed by type III pantothenate kinase: CSG_8430.
- UDP-N-acetylmuramoyl-L-alanine <=> UDP-N-acetylmuramate. ATP + UDP-N-acetylmuramate + L-Alanine <=> ADP + Orthophosphate + UDP-N-acetylmuramoyl-L-alanine (R03193, EC 6.3.2.8). Catalysed by UDP-N-acetylmuramate--alanine ligase: CSG_6440.
- 3'-AMP <=> Adenosine. 3'-AMP + H2O <=> Adenosine + Orthophosphate (R01562, EC 3.1.3.6). Catalysed by 5'/3'-nucleotidase: CSG_4050.
- 3'-UMP <=> Uridine. 3'-UMP + H2O <=> Uridine + Orthophosphate (R01877, EC 3.1.3.6). Catalysed by 5'/3'-nucleotidase: CSG_4050.
- Carbamate <=> Carbamoyl phosphate. ATP + Carbamate <=> ADP + Carbamoyl phosphate (R01395, EC 6.3.5.5). Catalysed by carbamoyl-phosphate synthase large subunit: CSG_3990; carbamoyl-phosphate synthase small subunit: CSG_4540.
- D-Allose 6-phosphate <=> D-Allulose 6-phosphate (R09030, EC 5.3.1.6). Catalysed by ribose 5-phosphate isomerase B: CSG_8220.
- Hydrogen selenide <=> Selenophosphoric acid. ATP + Hydrogen selenide + H2O <=> AMP + Selenophosphoric acid + Orthophosphate (R03595, EC 2.7.9.3). Catalysed by selenide, water dikinase: CSG_4200.
- Selenophosphoric acid <=> L-Selenocysteinyl-tRNA(Sec). L-Seryl-tRNA(Sec) + Selenophosphoric acid <=> L-Selenocysteinyl-tRNA(Sec) + Orthophosphate (R08219, EC 2.9.1.1). Catalysed by L-seryl-tRNA(Ser) seleniumtransferase: CSG_16820.
- Linoleate <=> Phosphatidylcholine. Phosphatidylcholine + H2O <=> 1-Acyl-sn-glycero-3-phosphocholine + Linoleate (R07064, EC 3.1.1.4). Catalysed by phospholipase A1/A2: CSG_2800.
- Glutaminyl-tRNA <=> L-Glutamyl-tRNA(Gln). Glutaminyl-tRNA + L-Glutamate + Orthophosphate + ADP <=> L-Glutamyl-tRNA(Gln) + L-Glutamine + ATP + H2O (R03905, EC 6.3.5.7). Catalysed by aspartyl-tRNA(Asn)/glutamyl-tRNA(Gln) amidotransferase subunit A: CSG_6390; aspartyl-tRNA(Asn)/glutamyl-tRNA(Gln) amidotransferase subunit B: CSG_12140; aspartyl-tRNA(Asn)/glutamyl-tRNA(Gln) amidotransferase subunit C: CSG_8470.
- L-Glutamyl-tRNA(Gln) <=> L-Glutamate. ATP + L-Glutamate + tRNA(Gln) <=> AMP + Diphosphate + L-Glutamyl-tRNA(Gln) (R03651, EC 6.1.1.24). Catalysed by nondiscriminating glutamyl-tRNA synthetase: CSG_1070.
- 3'-CMP <=> Cytidine. 3'-CMP + H2O <=> Cytidine + Orthophosphate (R02370, EC 3.1.3.6). Catalysed by 5'/3'-nucleotidase: CSG_4050.
- Selenohomocysteine <=> L-Selenomethionine. Selenohomocysteine + 5-Methyltetrahydropteroyltri-L-glutamate <=> L-Selenomethionine + Tetrahydropteroyltri-L-glutamate (R09365, EC 2.1.1.14). Catalysed by 5-methyltetrahydropteroyltriglutamate--homocysteine methyltransferase: CSG_11120.
- L-Selenomethionine <=> Selenomethionyl-tRNA(Met). ATP + L-Selenomethionine + tRNA(Met) <=> AMP + Diphosphate + Selenomethionyl-tRNA(Met) (R04773, EC 6.1.1.10). Catalysed by methionyl-tRNA synthetase: CSG_11940.
- Guanosine 3'-phosphate <=> Guanosine. Guanosine 3'-phosphate + H2O <=> Guanosine + Orthophosphate (R02148, EC 3.1.3.6). Catalysed by 5'/3'-nucleotidase: CSG_4050.
- 1-(1-Alkenyl)-sn-glycero-3-phosphoethanolamine <=> O-1-Alk-1-enyl-2-acyl-sn-glycero-3-phosphoethanolamine. O-1-Alk-1-enyl-2-acyl-sn-glycero-3-phosphoethanolamine + H2O <=> 1-(1-Alkenyl)-sn-glycero-3-phosphoethanolamine + Carboxylate (R07379, EC 3.1.1.4). Catalysed by phospholipase A1/A2: CSG_2800.
- L-Allothreonine <=> L-2-Amino-3-oxobutanoic acid. L-Allothreonine + NADP+ <=> L-2-Amino-3-oxobutanoic acid + NADPH + H+ (R10851, EC 1.1.1.381). Catalysed by 3-hydroxy acid dehydrogenase / malonic semialdehyde reductase: CSG_10170.
- (S)-2-Aminobutanoate <=> 2-Oxobutanoate. (S)-2-Aminobutanoate + 2-Oxoglutarate <=> 2-Oxobutanoate + L-Glutamate (R10991, EC 2.6.1.42). Catalysed by branched-chain amino acid aminotransferase: CSG_3850.
- H. pylori KDO2-lipid IVA <=> Stearoyl-KDO2-lipid IVA. Octadecanoyl-[acyl-carrier protein] + H. pylori KDO2-lipid IVA <=> Stearoyl-KDO2-lipid IVA + Acyl-carrier protein (R12193, EC 2.3.1.-). Catalysed by Kdo2-lipid IVA lauroyltransferase/acyltransferase: CSG_15380.
- Acyl-[acyl-carrier protein] <=> Acyl phosphate. Acyl-[acyl-carrier protein] + Orthophosphate <=> Acyl phosphate + Acyl-carrier protein (R12240, EC 2.3.1.274). Catalysed by phosphate acyltransferase: CSG_3180.
- beta-L-Fucopyranose <=> L-Fucono-1,5-lactone. beta-L-Fucopyranose + NADP+ <=> L-Fucono-1,5-lactone + NADPH + H+ (R13105, EC 1.1.1.435). Catalysed by L-fucose dehydrogenase: CSG_9300.
- Acyl-[acyl-carrier protein] + Malonyl-[acyl-carrier protein] <=> 3-Oxoacyl-[acyl-carrier protein] + CO2 + Acyl-carrier protein (R02768, EC 2.3.1.179). Catalysed by 3-oxoacyl-[acyl-carrier-protein] synthase II: CSG_15010.

[Other genes on the map]
- CSG_4580: cytochrome c oxidase subunit CcoN [K00404; EC 7.1.1.9]
- CSG_4590: cytochrome c oxidase subunit CcoO [K00405]
- CSG_4610: cytochrome c oxidase subunit CcoP [K00406]
- CSG_4600: cytochrome c oxidase subunit CcoQ [K00407]
- CSG_15880: Ubiquinol-cytochrome C reductase iron-sulfur subunit [K00411; EC 7.1.1.8]
- CSG_15890: Ubiquinol--cytochrome c reductase, cytochrome B subunit [K00412]
- CSG_15900: ubiquinol cytochrome C oxidoreductase, cytochrome C1 subunit [K00413]
- CSG_12170: ATP synthase A chain [K02108]
- CSG_16640: ATP synthase B chain [K02109]
- CSG_16650: ATP synthase B' chain [K02109]
- CSG_14290: ATP synthase C chain [K02110]
- CSG_16620: ATP synthase alpha chain [K02111; EC 7.1.2.2, 7.2.2.1]
- CSG_16600: ATP synthase beta chain [K02112; EC 7.1.2.2, 7.2.2.1]
- CSG_16630: ATP synthase delta chain [K02113]
- CSG_16590: ATP synthase epsilon chain [K02114]
- CSG_16610: ATP synthase gamma chain [K02115]
- CSG_15370: Lipopolysaccharide heptosyltransferase I [K02841; EC 2.4.99.23]
- CSG_15480: ADP-heptose--lipooligosaccharide heptosyltransferase II [K02843; EC 2.4.99.24]
- CSG_17410: ADP-heptose--lipooligosaccharide heptosyltransferase II [K02843; EC 2.4.99.24]
- CSG_15470: UDP-glucose:(heptosyl) LPS alpha1,3-glucosyltransferase WaaG [K02844; EC 2.4.1.-]
- CSG_15460: hypothetical protein [K02847; EC 2.4.99.26]
- CSG_15400: Lipopolysaccharide heptosyltransferase III [K02849; EC 2.4.99.25]
- CSG_15450: Lipopolysaccharide heptosyltransferase III [K02849; EC 2.4.99.25]
- CSG_12910: cell division protein FtsI [Peptidoglycan synthetase] [K03587; EC 3.4.16.4]
- CSG_9620: Multimodular transpeptidase-transglycosylase [K05366; EC 2.4.99.28, 3.4.16.4]
- CSG_8110: cell division protein FtsI [Peptidoglycan synthetase] [K05515; EC 3.4.16.4]
- CSG_2950: D-alanyl-D-alanine carboxypeptidase [K07260; EC 3.4.17.14]
- CSG_15540: cytochrome C553 (soluble cytochrome f) [K08738]
- CSG_15580: cytochrome C553 (soluble cytochrome f) [K08738]

[Modules complete in this genome]
- Valine/isoleucine biosynthesis, pyruvate => valine / 2-oxobutanoate => isoleucine (M00019)
- Serine biosynthesis, glycerate-3P => serine (M00020)
- Cysteine biosynthesis, serine => cysteine (M00021)
- Shikimate pathway, phosphoenolpyruvate + erythrose-4P => chorismate (M00022)
- Tryptophan biosynthesis, chorismate => tryptophan (M00023)
- Histidine biosynthesis, PRPP => histidine (M00026)
- Ornithine biosynthesis, glutamate => ornithine (M00028)
- Adenine ribonucleotide biosynthesis, IMP => ADP,ATP (M00049)
- Guanine ribonucleotide biosynthesis, IMP => GDP,GTP (M00050)
- Pyrimidine ribonucleotide biosynthesis, UMP => UDP/UTP,CDP/CTP (M00052)
- Cytochrome c oxidase, cbb3-type (M00156)
- Deoxyribonucleotide biosynthesis, ADP/GDP/CDP/UDP => dATP/dGTP/dCTP/dUTP (M00053)
- beta-Oxidation, acyl-CoA synthesis (M00086)
- CMP-KDO biosynthesis, ribulose-5P => CMP-KDO (M00063)
- ADP-LDmanHep biosynthesis, sedoheptulose-7P => ADP-LDmanHep (M00064)
- NADH:quinone oxidoreductase, prokaryotes (M00144)
- Citrate cycle, first carbon oxidation, oxaloacetate => 2-oxoglutarate (M00010)
- Glycolysis, core module involving three-carbon compounds (M00002)
- Gluconeogenesis, oxaloacetate => fructose-6P (M00003)
- PRPP biosynthesis, ribose-5P => PRPP (M00005)
- Pentose phosphate pathway, non-oxidative phase, fructose-6P => ribose-5P (M00007)
- Proline biosynthesis, glutamate => proline (M00015)
- Lysine biosynthesis, succinyl-DAP pathway, aspartate => lysine (M00016)
- Threonine biosynthesis, aspartate => homoserine => threonine (M00018)
- Coenzyme A biosynthesis, pantothenate => CoA (M00120)
- Biotin biosynthesis, pimeloyl-ACP/CoA => biotin (M00123)
- Cytochrome bc1 complex respiratory unit (M00151)
- Dissimilatory nitrate reduction, nitrate => ammonia (M00530)
- Isoleucine biosynthesis, threonine => 2-oxobutanoate => isoleucine (M00570)
- Pimeloyl-ACP biosynthesis, BioC-BioH pathway, malonyl-ACP => pimeloyl-ACP (M00572)
- F-type ATPase, prokaryotes and chloroplasts (M00157)
- Phosphate acetyltransferase-acetate kinase pathway, acetyl-CoA => acetate (M00579)
- Leucine biosynthesis, 2-oxoisovalerate => 2-oxoisocaproate (M00432)
- Fatty acid biosynthesis, initiation (M00082)
- Fatty acid biosynthesis, elongation (M00083)
- Pyruvate oxidation, pyruvate => acetyl-CoA (M00307)
- Phosphatidylethanolamine (PE) biosynthesis, PA => PS => PE (M00093)
- Arginine biosynthesis, ornithine => arginine (M00844)
- Molybdenum cofactor biosynthesis, GTP => molybdenum cofactor (M00880)
- Menaquinone biosynthesis, modified futalosine pathway (M00931)
- Proline degradation, proline => glutamate (M00970)
- UDP-GlcNAc biosynthesis, prokaryotes, Fru-6P => UDP-GlcNAc (M00909)
- UDP-MurNAc biosynthesis, Fru-6P => UDP-MurNAc (M00995)
- PreQ1 biosynthesis, GTP => 7-Aminomethyl-7-deazaguanine (M00988)
- UDP-GlcA/GalA biosynthesis, UDP-Glc => UDP-GlcA => UDP-GalA (M00999)
- UDP-BacNAc4NAc biosynthesis, UDP-GlcNAc => UDP-BacNAc4NAc (M01010)

[Related pathways]
- Glycolysis / Gluconeogenesis; Citrate cycle (TCA cycle); Pentose phosphate pathway; Pentose and glucuronate interconversions; Fructose and mannose metabolism; Galactose metabolism; Ascorbate and aldarate metabolism; Fatty acid biosynthesis; Mycolic acid biosynthesis; Secondary bile acid biosynthesis; Ubiquinone and other terpenoid-quinone biosynthesis; Oxidative phosphorylation; Arginine biosynthesis; Purine metabolism; Pyrimidine metabolism; Alanine, aspartate and glutamate metabolism; Glycine, serine and threonine metabolism; Monobactam biosynthesis; Cysteine and methionine metabolism; Valine, leucine and isoleucine degradation; Valine, leucine and isoleucine biosynthesis; Lysine biosynthesis; Lysine degradation; Arginine and proline metabolism; Carbapenem biosynthesis; Histidine metabolism; Tyrosine metabolism; Phenylalanine metabolism; Tryptophan metabolism; Phenylalanine, tyrosine and tryptophan biosynthesis; Novobiocin biosynthesis; beta-Alanine metabolism; Taurine and hypotaurine metabolism; Selenocompound metabolism; Cyanoamino acid metabolism; D-Amino acid metabolism; Glutathione metabolism; Starch and sucrose metabolism; Amino sugar and nucleotide sugar metabolism; Lipopolysaccharide biosynthesis; O-Antigen nucleotide sugar biosynthesis; Exopolysaccharide biosynthesis; Peptidoglycan biosynthesis; Teichoic acid biosynthesis; Glycerolipid metabolism; Glycerophospholipid metabolism; Ether lipid metabolism; alpha-Linolenic acid metabolism; Pyruvate metabolism; Aminobenzoate degradation; Glyoxylate and dicarboxylate metabolism; Propanoate metabolism; Butanoate metabolism; C5-Branched dibasic acid metabolism; One carbon pool by folate; Methane metabolism; Carbon fixation by Calvin cycle; Other carbon fixation pathways; Thiamine metabolism; Riboflavin metabolism; Vitamin B6 metabolism; Nicotinate and nicotinamide metabolism; Pantothenate and CoA biosynthesis; Biotin metabolism; Folate biosynthesis; Porphyrin metabolism; Terpenoid backbone biosynthesis; Nitrogen metabolism; Sulfur metabolism; Biosynthesis of various plant secondary metabolites
